Sphingolipid metabolism in Gardnerella vaginalis
Subsystem of 2702.166 (emmamglass/bacterialvaginosis_interactions), a genome-scale metabolic model of Gardnerella vaginalis. It holds 5 reactions and 4 genes.
The model file names no subsystems; reactions are grouped by the subsystem or pathway that their identifiers have in BiGG, VMH, KEGG or MetaCyc, so a group may be only a fragment of its pathway.
The model names genes by KEGG entries, such as vir:X953_15095. These are probably homologs, not this organism's own genes.

reaction | equation | compartment | EC | gene rule | PMID
rxn06798_c: Sulfatide sulfohydrolase | Sulfatide + H2O <-> Sulfate + H+ + Cerebroside | cytosol | 3.1.6.1, 3.1.6.8 | vir:X953_15095 | -
rxn15443_c: Acylneuraminyl hydrolase | Cerebroside + 5-acetamido-3,5-dideoxy-D-glycero-beta-D-galacto-non-2-ulopyranosonate <-> GM4 + H2O | cytosol | 3.2.1.18 | bbp:BBPR_1794 or bbi:BBIF_1734 or gvh:HMPREF9231_0063 | -
rxn00948_c: Palmitoyl-CoA:L-serine C-palmitoyltransferase (decarboxylating) | L-Serine + H+ + Palmitoyl-CoA <-> 3-Dehydrosphinganine + CoA + CO2 | cytosol | 2.3.1.50 | - | -
rxn02134_c: Sphinganine:NADP+ 3-oxidoreductase | Sphinganine + NADP <-> NADPH + H+ + 3-Dehydrosphinganine | cytosol | 1.1.1.102 | - | -
rxn02133_c: ATP:sphinganine 1-phosphotransferase | Sphinganine + ATP <-> ADP + H+ + Sphinganine 1-phosphate | cytosol | 2.7.1.91 | - | -